Pathway: Carbon metabolism - Chlamydia muridarum Nigg3 clone G0.1.1
KEGG pathway cmm01200
Organism: Chlamydia muridarum Nigg3 clone G0.1.1 (Prokaryotes > Bacteria > Chlamydiota > Chlamydia)
Projected from a reference pathway through KEGG orthologs, so not all of it need apply to this organism.
Only part of this genome's gene assignments is listed here.
Class: Pathway map

Carbon metabolism is the most basic aspect of life. This map presents an overall view of central carbon metabolism, where the number of carbons is shown for each compound denoted by a circle, excluding a cofactor (CoA, CoM, THF, or THMPT) that is replaced by an asterisk. The map contains carbon utilization pathways of glycolysis (map00010), pentose phosphate pathway (map00030), and citrate cycle (map00020), and six known carbon fixation pathways (map00710 and map00720) as well as some pathways of methane metabolism (map00680). The six carbon fixation pathways are: (1) reductive pentose phosphate cycle (Calvin cycle) in plants and cyanobacteria that perform oxygenic photosynthesis, (2) reductive citrate cycle in photosynthetic green sulfur bacteria and some chemolithoautotrophs, (3) 3-hydroxypropionate bi-cycle in photosynthetic green nonsulfur bacteria, two variants of 4-hydroxybutyrate pathways in Crenarchaeota called (4) hydroxypropionate-hydroxybutyrate cycle and (5) dicarboxylate-hydroxybutyrate cycle, and (6) reductive acetyl-CoA pathway in methanogenic bacteria.

Pentose phosphate pathway (Pentose phosphate cycle) (module M00004, complete in this genome)
1) beta-D-Glucose 6-phosphate => D-Glucono-1,5-lactone 6-phosphate. beta-D-Glucose 6-phosphate + NADP+ <=> D-Glucono-1,5-lactone 6-phosphate + NADPH + H+ (R02736, EC 1.1.1.363, 1.1.1.49). Catalysed by glucose-6-phosphate 1-dehydrogenase: NC80_02270. Alternatively: beta-D-Glucose 6-phosphate + NAD+ <=> D-Glucono-1,5-lactone 6-phosphate + NADH + H+ (R10907, EC 1.1.1.363). Catalysed by glucose-6-phosphate 1-dehydrogenase: NC80_02270.
2) D-Glucono-1,5-lactone 6-phosphate => 6-Phospho-D-gluconate. D-Glucono-1,5-lactone 6-phosphate + H2O <=> 6-Phospho-D-gluconate (R02035, EC 3.1.1.31). Catalysed by 6-phosphogluconolactonase: NC80_02275.
3) 6-Phospho-D-gluconate => D-Ribulose 5-phosphate. 6-Phospho-D-gluconate + NADP+ <=> D-Ribulose 5-phosphate + CO2 + NADPH + H+ (R01528, EC 1.1.1.44). Catalysed by 6-phosphogluconate dehydrogenase: NC80_01660. Alternatively: 6-Phospho-D-gluconate + NAD+ <=> D-Ribulose 5-phosphate + CO2 + NADH + H+ (R10221, EC 1.1.1.343). Catalysed by 6-phosphogluconate dehydrogenase: NC80_01660.
4) D-Ribulose 5-phosphate <=> D-Xylulose 5-phosphate (R01529, EC 5.1.3.1). Catalysed by ribulose-phosphate 3-epimerase: NC80_01955.
5) From the product of step 3: D-Ribulose 5-phosphate <=> D-Ribose 5-phosphate. D-Ribose 5-phosphate <=> D-Ribulose 5-phosphate (R01056, EC 5.3.1.6). Catalysed by ribose 5-phosphate isomerase A: NC80_02420.
6) D-Ribose 5-phosphate + D-Xylulose 5-phosphate <=> Sedoheptulose 7-phosphate + D-Glyceraldehyde 3-phosphate. Sedoheptulose 7-phosphate + D-Glyceraldehyde 3-phosphate <=> D-Ribose 5-phosphate + D-Xylulose 5-phosphate (R01641, EC 2.2.1.1). Catalysed by transketolase: NC80_00675.
7) Sedoheptulose 7-phosphate + D-Glyceraldehyde 3-phosphate <=> D-Erythrose 4-phosphate + D-Fructose 6-phosphate (R08575, EC 2.2.1.2). Catalysed by transaldolase: NC80_02950.
8) D-Erythrose 4-phosphate + D-Xylulose 5-phosphate <=> D-Fructose 6-phosphate + D-Glyceraldehyde 3-phosphate. D-Fructose 6-phosphate + D-Glyceraldehyde 3-phosphate <=> D-Erythrose 4-phosphate + D-Xylulose 5-phosphate (R01067, EC 2.2.1.1). Catalysed by transketolase: NC80_00675.
9) D-Fructose 6-phosphate <=> alpha-D-Glucose 6-phosphate. alpha-D-Glucose 6-phosphate <=> D-Fructose 6-phosphate (R13199, EC 5.3.1.9). Catalysed by glucose-6-phosphate isomerase: NC80_03305.
10) alpha-D-Glucose 6-phosphate <=> beta-D-Glucose 6-phosphate (R02739, EC 5.3.1.9). Catalysed by glucose-6-phosphate isomerase: NC80_03305.

Glycolysis, core module involving three-carbon compounds (module M00002, complete in this genome)
1) Glycerone phosphate <=> D-Glyceraldehyde 3-phosphate. D-Glyceraldehyde 3-phosphate <=> Glycerone phosphate (R01015, EC 5.3.1.1). Catalysed by triosephosphate isomerase (TIM): NC80_03045.
2) D-Glyceraldehyde 3-phosphate <=> 3-Phospho-D-glyceroyl phosphate. D-Glyceraldehyde 3-phosphate + Orthophosphate + NAD+ <=> 3-Phospho-D-glyceroyl phosphate + NADH + H+ (R01061, EC 1.2.1.12). Catalysed by glyceraldehyde 3-phosphate dehydrogenase (phosphorylating): NC80_04000.
3) 3-Phospho-D-glyceroyl phosphate <=> 3-Phospho-D-glycerate. ATP + 3-Phospho-D-glycerate <=> ADP + 3-Phospho-D-glyceroyl phosphate (R01512, EC 2.7.2.3). Catalysed by phosphoglycerate kinase: pgk (NC80_00340).
4) 3-Phospho-D-glycerate <=> 2-Phospho-D-glycerate. 2-Phospho-D-glycerate <=> 3-Phospho-D-glycerate (R01518, EC 5.4.2.11). Catalysed by 2,3-bisphosphoglycerate-dependent phosphoglycerate mutase: NC80_00490.
5) 2-Phospho-D-glycerate <=> Phosphoenolpyruvate. 2-Phospho-D-glycerate <=> Phosphoenolpyruvate + H2O (R00658, EC 4.2.1.11). Catalysed by enolase 1/2/3: eno (NC80_04420).
6) Phosphoenolpyruvate => Pyruvate. ATP + Pyruvate <=> ADP + Phosphoenolpyruvate (R00200, EC 2.7.1.40). Catalysed by pyruvate kinase: NC80_03070.

Citrate cycle, second carbon oxidation, 2-oxoglutarate => oxaloacetate (module M00011, complete in this genome)
1) 2-Oxoglutarate + Enzyme N6-(lipoyl)lysine => [Dihydrolipoyllysine-residue succinyltransferase] S-succinyldihydrolipoyllysine. 2-Oxoglutarate + Thiamin diphosphate <=> 3-Carboxy-1-hydroxypropyl-ThPP + CO2 (R00621, EC 1.2.4.2). Catalysed by 2-oxoglutarate dehydrogenase E1 component: NC80_01610. Then: 3-Carboxy-1-hydroxypropyl-ThPP + Enzyme N6-(lipoyl)lysine <=> [Dihydrolipoyllysine-residue succinyltransferase] S-succinyldihydrolipoyllysine + Thiamin diphosphate (R03316, EC 1.2.4.2). Catalysed by 2-oxoglutarate dehydrogenase E1 component: NC80_01610. Alternatively: 2-Oxoglutarate + Enzyme N6-(lipoyl)lysine <=> [Dihydrolipoyllysine-residue succinyltransferase] S-succinyldihydrolipoyllysine + CO2 (R01700, EC 1.2.4.2). Catalysed by 2-oxoglutarate dehydrogenase E1 component: NC80_01610.
2) [Dihydrolipoyllysine-residue succinyltransferase] S-succinyldihydrolipoyllysine => Succinyl-CoA + Enzyme N6-(dihydrolipoyl)lysine. Succinyl-CoA + Enzyme N6-(dihydrolipoyl)lysine <=> CoA + [Dihydrolipoyllysine-residue succinyltransferase] S-succinyldihydrolipoyllysine (R02570, EC 2.3.1.61). Catalysed by 2-oxoglutarate dehydrogenase E2 component (dihydrolipoamide succinyltransferase): NC80_01615, NC80_03425.
3) Enzyme N6-(dihydrolipoyl)lysine => Enzyme N6-(lipoyl)lysine. Enzyme N6-(dihydrolipoyl)lysine + NAD+ <=> Enzyme N6-(lipoyl)lysine + NADH + H+ (R07618, EC 1.8.1.4). Catalysed by dihydrolipoyl dehydrogenase: NC80_04270.
4) Succinyl-CoA <=> Succinate. ATP + Succinate + CoA <=> ADP + Orthophosphate + Succinyl-CoA (R00405, EC 6.2.1.5). Catalysed by succinyl-CoA synthetase alpha subunit: NC80_01040; succinyl-CoA synthetase beta subunit: NC80_01035.
5) Succinate <=> Fumarate. Quinone + Succinate <=> Hydroquinone + Fumarate (R02164, EC 1.3.5.1). Catalysed by succinate dehydrogenase flavoprotein subunit: NC80_04445; succinate dehydrogenase iron-sulfur subunit: sdhB (NC80_04440).
6) Fumarate <=> (S)-Malate. (S)-Malate <=> Fumarate + H2O (R01082, EC 4.2.1.2). Catalysed by fumarate hydratase, class II: NC80_01215.
7) (S)-Malate <=> Oxaloacetate. (S)-Malate + NAD+ <=> Oxaloacetate + NADH + H+ (R00342, EC 1.1.1.37). Catalysed by malate dehydrogenase: NC80_03300.

Reductive pentose phosphate cycle (Calvin cycle) (module M00165, partly present)
1) CO2 + D-Ribulose 1,5-bisphosphate => 3-Phospho-D-glycerate. Reaction R00024.
2) 3-Phospho-D-glycerate <=> 3-Phospho-D-glyceroyl phosphate. Reaction R01512 (pgk), as in step 3 of module M00002.
3) 3-Phospho-D-glyceroyl phosphate <=> D-Glyceraldehyde 3-phosphate. Reaction R01061 (NC80_04000), as in step 2 of module M00002.
4) D-Glyceraldehyde 3-phosphate <=> Glycerone phosphate. Reaction R01015 (NC80_03045), as in step 1 of module M00002.
5) D-Glyceraldehyde 3-phosphate + Glycerone phosphate <=> D-Fructose 1,6-bisphosphate. D-Fructose 1,6-bisphosphate <=> Glycerone phosphate + D-Glyceraldehyde 3-phosphate (R01068, EC 4.1.2.13). Catalysed by fructose-bisphosphate aldolase, class I: NC80_02435.
6) D-Fructose 1,6-bisphosphate => D-Fructose 6-phosphate. Reaction R00762.
7) D-Fructose 6-phosphate + D-Glyceraldehyde 3-phosphate <=> D-Erythrose 4-phosphate + D-Xylulose 5-phosphate. Reaction R01067 (NC80_00675), as in step 8 of module M00004.
8) D-Erythrose 4-phosphate + Glycerone phosphate => Sedoheptulose 1,7-bisphosphate. Sedoheptulose 1,7-bisphosphate <=> Glycerone phosphate + D-Erythrose 4-phosphate (R01829, EC 4.1.2.13). Catalysed by fructose-bisphosphate aldolase, class I: NC80_02435.
9) From the product of step 7: D-Erythrose 4-phosphate + D-Fructose 6-phosphate <=> Sedoheptulose 7-phosphate + D-Glyceraldehyde 3-phosphate. Reaction R08575 (NC80_02950), as in step 7 of module M00004.
10) From the product of step 8: Sedoheptulose 1,7-bisphosphate => Sedoheptulose 7-phosphate. Reaction R01845.
11) Sedoheptulose 7-phosphate + D-Glyceraldehyde 3-phosphate <=> D-Ribose 5-phosphate + D-Xylulose 5-phosphate. Reaction R01641 (NC80_00675), as in step 6 of module M00004.
12) D-Ribose 5-phosphate <=> D-Ribulose 5-phosphate. Reaction R01056 (NC80_02420), as in step 5 of module M00004.
13) From the product of step 11: D-Xylulose 5-phosphate <=> D-Ribulose 5-phosphate. Reaction R01529 (NC80_01955), as in step 4 of module M00004.
14) D-Ribulose 5-phosphate => D-Ribulose 1,5-bisphosphate. Reaction R01523.

Further reactions
* Acetyl-CoA => Malonyl-CoA. ATP + Acetyl-CoA + HCO3- <=> ADP + Orthophosphate + Malonyl-CoA (R00742, EC 6.4.1.2). Catalysed by acetyl-CoA carboxylase, biotin carboxylase subunit: NC80_01970; acetyl-CoA carboxylase carboxyl transferase subunit alpha: NC80_02700; acetyl-CoA carboxylase carboxyl transferase subunit beta: NC80_02845.
* D-Fructose 6-phosphate => D-Fructose 1,6-bisphosphate. ATP + D-Fructose 6-phosphate <=> ADP + D-Fructose 1,6-bisphosphate (R00756, EC 2.7.1.11). Catalysed by 6-phosphofructokinase 1: NC80_02370.
* Glycine => L-Serine. 5,10-Methylenetetrahydrofolate + Glycine + H2O <=> Tetrahydrofolate + L-Serine (R00945, EC 2.1.2.1). Catalysed by glycine hydroxymethyltransferase: NC80_03595.
* Glycine => Ammonia. Glycine + Tetrahydrofolate + NAD+ <=> 5,10-Methylenetetrahydrofolate + Ammonia + CO2 + NADH + H+ (R01221, EC 1.4.1.27). Catalysed by dihydrolipoyl dehydrogenase: NC80_04270.
* 10-Formyltetrahydrofolate => 5,10-Methenyltetrahydrofolate. 5,10-Methenyltetrahydrofolate + H2O <=> 10-Formyltetrahydrofolate + H+ (R01655, EC 3.5.4.9). Catalysed by methylenetetrahydrofolate dehydrogenase (NADP+) / methenyltetrahydrofolate cyclohydrolase: NC80_01745.
* 5,10-Methenyltetrahydrofolate => 5,10-Methylenetetrahydrofolate. 5,10-Methylenetetrahydrofolate + NADP+ <=> 5,10-Methenyltetrahydrofolate + NADPH (R01220, EC 1.5.1.5). Catalysed by methylenetetrahydrofolate dehydrogenase (NADP+) / methenyltetrahydrofolate cyclohydrolase: NC80_01745.
* Dihydrolipoylprotein => Lipoylprotein. Dihydrolipoylprotein + NAD+ <=> Lipoylprotein + NADH + H+ (R03815, EC 1.8.1.4). Catalysed by dihydrolipoyl dehydrogenase: NC80_04270.
* Pyruvate => Acetyl-CoA. Pyruvate + CoA + NAD+ <=> Acetyl-CoA + CO2 + NADH + H+ (R00209, EC 1.2.1.104). Catalysed by pyruvate dehydrogenase E1 component subunit alpha: NC80_02600; pyruvate dehydrogenase E1 component subunit beta: NC80_02605; dihydrolipoyl dehydrogenase: NC80_04270; pyruvate dehydrogenase E2 component (dihydrolipoyllysine-residue acetyltransferase): NC80_02610.
* 2-Oxoglutarate => Succinyl-CoA. 2-Oxoglutarate + CoA + NAD+ <=> Succinyl-CoA + CO2 + NADH + H+ (R08549, EC 1.2.1.105). Catalysed by 2-oxoglutarate dehydrogenase E1 component: NC80_01610; dihydrolipoyl dehydrogenase: NC80_04270; 2-oxoglutarate dehydrogenase E2 component (dihydrolipoamide succinyltransferase): NC80_01615, NC80_03425.
* alpha-D-Glucose 6-phosphate <=> beta-D-Fructose 6-phosphate (R02740, EC 5.3.1.9). Catalysed by glucose-6-phosphate isomerase: NC80_03305.

Modules complete in this genome
* Citrate cycle, second carbon oxidation, 2-oxoglutarate => oxaloacetate (M00011)
* Glycolysis, core module involving three-carbon compounds (M00002)
* Pentose phosphate pathway (Pentose phosphate cycle) (M00004)
* Pentose phosphate pathway, oxidative phase, glucose-6P => ribulose-5P (M00006)
* Pentose phosphate pathway, non-oxidative phase, fructose-6P => ribose-5P (M00007)
* Pyruvate oxidation, pyruvate => acetyl-CoA (M00307)
